Cell Envelope Biosynthesis in an organism or community that the file does not name
Subsystem of YH_bin_16_pep (JianfengLiu1/Biohydrogen_GEMs_iMeta), a genome-scale metabolic model of an organism or community that the file does not name. It holds 24 reactions and 19 genes.
The model file names no subsystems; reactions are grouped by the subsystem or pathway that their identifiers have in BiGG, VMH, KEGG or MetaCyc, so a group may be only a fragment of its pathway.

1. Acyl-[acyl-carrier-protein] synthetase  (n-C14:1), EC 6.2.1.20
   Acyl carrier protein + ATP + Tetradecenoate (n-C14:1) -> AMP + Diphosphate + Cis-tetradec-7-enoyl-[acyl-carrier protein] (n-C14:1)  (cytosol)

2. D-alanine-D-alanine ligase (reversible), EC 6.3.2.4
   2 D-Alanine + ATP <-> ADP + D-Alanyl-D-alanine + H+ + Phosphate  (cytosol)
   Genes: YH_bin_16_GM000174 or YH_bin_16_GM001639 or YH_bin_16_GM001640

3. UDP-N-acetylmuramoyl-L-alanyl-D-glutamyl-meso-2,6-diaminopimeloyl-D-alanyl-D-alanine synthetase, EC 6.3.2.10
   D-Alanyl-D-alanine + ATP + UDP-N-acetylmuramoyl-L-alanyl-D-gamma-glutamyl-meso-2,6-diaminopimelate -> ADP + H+ + Phosphate + UDP-N-acetylmuramoyl-L-alanyl-D-glutamyl-meso-2,6-diaminopimeloyl-D-alanyl-D-alanine  (cytosol)
   Genes: YH_bin_16_GM001057

4. Phospho-N-acetylmuramoyl-pentapeptide-transferase (meso-2,6-diaminopimelate), EC 2.7.8.13
   Undecaprenyl phosphate + UDP-N-acetylmuramoyl-L-alanyl-D-glutamyl-meso-2,6-diaminopimeloyl-D-alanyl-D-alanine -> Undecaprenyl-diphospho-N-acetylmuramoyl-L-alanyl-D-glutamyl-meso-2,6-diaminopimeloyl-D-alanyl-D-alanine + UMP  (cytosol)
   Genes: YH_bin_16_GM001058

5. UDP-N-acetylglucosamine-N-acetylmuramyl-(pentapeptide)pyrophosphoryl-undecaprenol N-acetylglucosamine transferase, EC 2.4.1.227
   UDP-N-acetyl-D-glucosamine + Undecaprenyl-diphospho-N-acetylmuramoyl-L-alanyl-D-glutamyl-meso-2,6-diaminopimeloyl-D-alanyl-D-alanine -> H+ + Undecaprenyl-diphospho-N-acetylmuramoyl-(N-acetylglucosamine)-L-ala-D-glu-meso-2,6-diaminopimeloyl-D-ala-D-ala + UDP  (cytosol)
   Genes: YH_bin_16_GM000331 or YH_bin_16_GM001061

6. Fatty-acid-CoA thioesterase (dodecanoate), EC 3.1.2.2
   Dodecanoyl-CoA (n-C12:0CoA) + H2O -> CoA + Dodecanoate (n-C12:0) + H+  (cytosol)

7. Acyl-[acyl-carrier-protein] synthetase  (n-C12:0), EC 6.2.1.
   Acyl carrier protein + ATP + Dodecanoate (n-C12:0) -> AMP + Dodecanoyl-ACP (n-C12:0ACP) + Diphosphate  (cytosol)

8. Fatty-acid-CoA thioesterase (tetradecanoate), EC 3.1.2.2
   H2O + Tetradecanoyl-CoA (n-C14:0CoA) -> CoA + H+ + Tetradecanoate (n-C14:0)  (cytosol)

9. Fatty-acid-CoA thioesterase (hexadecanoate), EC 3.1.2.2, 3.1.2.22
   H2O + Palmitoyl-CoA (n-C16:0CoA) -> CoA + H+ + Hexadecanoate (n-C16:0)  (cytosol)

10. Fatty-acid-CoA thioesterase (octadecenoate)
   H2O + Octadecenoyl-CoA (n-C18:1CoA) -> CoA + H+ + Octadecenoate (n-C18:1)  (cytosol)

11. Fatty-acid-CoA thioesterase (hexanoate)
   H2O + Hexanoyl-CoA (n-C6:0CoA) -> CoA + H+ + Hexanoate (n-C6:0)  (cytosol)

12. Glucosamine-1-phosphate N-acetyltransferase, EC 2.3.1.157, 2.3.1.4
   Acetyl-CoA + D-Glucosamine 1-phosphate -> N-Acetyl-D-glucosamine 1-phosphate + CoA + H+  (cytosol)
   Genes: YH_bin_16_GM001311

13. UDP-N-acetylglucosamine diphosphorylase, EC 2.7.7.23
   N-Acetyl-D-glucosamine 1-phosphate + H+ + UTP -> Diphosphate + UDP-N-acetyl-D-glucosamine  (cytosol)
   Genes: YH_bin_16_GM001311

14. UDP-N-acetylglucosamine 1-carboxyvinyltransferase, EC 2.5.1.7
   Phosphoenolpyruvate + UDP-N-acetyl-D-glucosamine -> Phosphate + UDP-N-acetyl-3-O-(1-carboxyvinyl)-D-glucosamine  (cytosol)
   Genes: YH_bin_16_GM001341

15. UDP-N-acetylenolpyruvoylglucosamine reductase, EC 1.3.1.98
   H+ + NADPH + UDP-N-acetyl-3-O-(1-carboxyvinyl)-D-glucosamine -> NADP+ + UDP-N-acetylmuramate  (cytosol)
   Genes: YH_bin_16_GM001063

16. UDP-N-acetylmuramoyl-L-alanine synthetase, EC 6.3.2.8
   L-Alanine + ATP + UDP-N-acetylmuramate -> ADP + H+ + Phosphate + UDP-N-acetylmuramoyl-L-alanine  (cytosol)
   Genes: YH_bin_16_GM001062

17. UDP-N-acetylmuramoyl-L-alanyl-D-glutamate synthetase, EC 6.3.2.9
   ATP + D-Glutamate + UDP-N-acetylmuramoyl-L-alanine -> ADP + H+ + Phosphate + UDP-N-acetylmuramoyl-L-alanyl-D-glutamate  (cytosol)
   Genes: YH_bin_16_GM001059

18. UDP-N-acetylmuramoyl-L-alanyl-D-glutamyl-meso-2,6-diaminopimelate synthetase, EC 6.3.2.13
   Meso-2,6-Diaminoheptanedioate + ATP + UDP-N-acetylmuramoyl-L-alanyl-D-glutamate -> ADP + H+ + Phosphate + UDP-N-acetylmuramoyl-L-alanyl-D-gamma-glutamyl-meso-2,6-diaminopimelate  (cytosol)
   Genes: YH_bin_16_GM001056

19. UTP-glucose-1-phosphate uridylyltransferase (irreversible), EC 2.7.7.64, 2.7.7.9
   D-Glucose 1-phosphate + H+ + UTP -> Diphosphate + UDPglucose  (cytosol)
   Genes: YH_bin_16_GM001306

20. Glutamine-fructose-6-phosphate transaminase, EC 2.6.1.16
   D-Fructose 6-phosphate + L-Glutamine -> D-Glucosamine 6-phosphate + L-Glutamate  (cytosol)
   Genes: YH_bin_16_GM001307

21. Phosphoglucosamine mutase, EC 5.4.2.10
   D-Glucosamine 1-phosphate <-> D-Glucosamine 6-phosphate  (cytosol)
   Genes: YH_bin_16_GM000398 or YH_bin_16_GM001305

22. Glutamate racemase, EC 5.1.1.3
   D-Glutamate <-> L-Glutamate  (cytosol)
   Genes: YH_bin_16_GM001302

23. Undecaprenyl-diphosphatase
   H2O + Undecaprenyl diphosphate -> H+ + Phosphate + Undecaprenyl phosphate  (cytosol)
   Genes: YH_bin_16_GM001626

24. Undecaprenyl-diphosphatase (periplasm)
   H2O + Undecaprenyl diphosphate -> H+ + Phosphate + Undecaprenyl phosphate  (extracellular space)
   Genes: YH_bin_16_GM001626